bin25.fa_assembly.RAST.mdl (vicru93/Community-scale-metabolic-modelling-in-AD): Streptomycin biosynthesis
Organism: an organism or community that the file does not name
4 reactions and 24 genes.
The model file names no subsystems; reactions are grouped by the subsystem or pathway that their identifiers have in BiGG, VMH, KEGG or MetaCyc, so a group may be only a fragment of its pathway.

- Glucose-1-phosphate + TTP -> PPi + dTDPglucose in the cytosol. dTTP:alpha-D-glucose-1-phosphate thymidylyltransferase (EC 2.7.7.24), encoded by bin25.fa_assembly.RAST.CDS.1422_mRNA and bin25.fa_assembly.RAST.CDS.1422.
- H2O + Inositol 3-phosphate -> Phosphate + L-Inositol in the cytosol. 1D-myo-Inositol 3-phosphate phosphohydrolase (EC 3.1.3.25), encoded by bin25.fa_assembly.RAST.CDS.734 and bin25.fa_assembly.RAST.CDS.734_mRNA.
- NAD + L-Inositol <-> NADH + H+ + 2-Inosose in the cytosol. myo-Inositol:NAD+ 2-oxidoreductase (EC 1.1.1.18), encoded by bin25.fa_assembly.RAST.CDS.889 and bin25.fa_assembly.RAST.CDS.1091 and bin25.fa_assembly.RAST.CDS.2034 and bin25.fa_assembly.RAST.CDS.1091_mRNA and bin25.fa_assembly.RAST.CDS.789 and bin25.fa_assembly.RAST.CDS.789_mRNA and bin25.fa_assembly.RAST.CDS.1852_mRNA and bin25.fa_assembly.RAST.CDS.2034_mRNA and bin25.fa_assembly.RAST.CDS.1383_mRNA and bin25.fa_assembly.RAST.CDS.244_mRNA and bin25.fa_assembly.RAST.CDS.1043_mRNA and bin25.fa_assembly.RAST.CDS.552 and bin25.fa_assembly.RAST.CDS.889_mRNA and bin25.fa_assembly.RAST.CDS.1852 and bin25.fa_assembly.RAST.CDS.244 and bin25.fa_assembly.RAST.CDS.552_mRNA and bin25.fa_assembly.RAST.CDS.1043 and bin25.fa_assembly.RAST.CDS.1383.
- ATP + D-Glucose <-> ADP + H+ + D-glucose-6-phosphate in the cytosol. ATP:D-glucose 6-phosphotransferase (EC 2.7.1.1, 2.7.1.2), encoded by bin25.fa_assembly.RAST.CDS.1003 and bin25.fa_assembly.RAST.CDS.1003_mRNA.